One subsystem of ecModel_batch (SysBioChalmers/EnzymeConstrained_humanModels), a genome-scale metabolic model of Homo sapiens: 408 reactions and 87 genes (part 2 of 2).

- ADP + dADP => pmet_HMR_4480 in the cytosol. (arm), encoded by AK2 or ACADVL or AK6 or ACOX3 or AK1 or ACADM or AK3 or ACAD8 or AK5 or AK9 or AK4 or ACAD9.
- 3.5476e-07 prot_P54819 [extracellular] + pmet_HMR_4480 [cytosol] => ATP [cytosol] + dAMP [cytosol]. (No1), encoded by AK2.
- dAMP + H2O => pmet_HMR_4632 in the cytosol. (arm), encoded by NT5C2 or NT5C3A or NT5C or NT5E or NT5C3B or RBAK or NT5M.
- 9.6117e-07 prot_P49902 [extracellular] + pmet_HMR_4632 [cytosol] => deoxyadenosine [cytosol] + Pi [cytosol]. (No1), encoded by NT5C2.
- 9.6117e-07 prot_Q9H0P0 [extracellular] + pmet_HMR_4632 [cytosol] => deoxyadenosine [cytosol] + Pi [cytosol]. (No2), encoded by NT5C3A.
- 2.8607e-07 prot_Q8TCD5 [extracellular] + pmet_HMR_4632 [cytosol] => deoxyadenosine [cytosol] + Pi [cytosol]. (No3), encoded by NT5C.
- 9.6117e-07 prot_P21589 [extracellular] + pmet_HMR_4632 [cytosol] => deoxyadenosine [cytosol] + Pi [cytosol]. (No4), encoded by NT5E.
- 9.6117e-07 prot_Q969T7 [extracellular] + pmet_HMR_4632 [cytosol] => deoxyadenosine [cytosol] + Pi [cytosol]. (No5), encoded by NT5C3B.
- 2.8607e-07 prot_Q9NYW8 [extracellular] + pmet_HMR_4632 [cytosol] => deoxyadenosine [cytosol] + Pi [cytosol]. (No6), encoded by RBAK.
- 2.8607e-07 prot_Q9NPB1 [extracellular] + pmet_HMR_4632 [cytosol] => deoxyadenosine [cytosol] + Pi [cytosol]. (No7), encoded by NT5M.
- ATP + dAMP => pmet_HMR_4480_REV in the cytosol. (reversible) (arm), encoded by AK2 or ACADVL or AK6 or ACOX3 or AK1 or ACADM or AK3 or ACAD8 or AK5 or AK9 or AK4 or ACAD9.
- 3.1584e-07 prot_P54819 [extracellular] + pmet_HMR_4480_REV [cytosol] => ADP [cytosol] + dADP [cytosol]. (reversible) (No1), encoded by AK2.
- ATP + dADP => pmet_HMR_4044_REV in the cytosol. (reversible) (arm), encoded by NME1-NME2 or NME3 or NME7 or NME6 or NME1 or NME2.
- 1.0522e-06 prot_Q13232 [extracellular] + pmet_HMR_4044_REV [cytosol] => ADP [cytosol] + dATP [cytosol]. (reversible) (No1), encoded by NME3.
- dATP + mannose => pmet_HMR_4493 in the cytosol. (arm), encoded by HKDC1 or HK1 or HK2.
- 2.7503e-06 prot_Q2TB90 [extracellular] + pmet_HMR_4493 [cytosol] => dADP [cytosol] + H+ [cytosol] + mannose-6-phosphate [cytosol]. (No1), encoded by HKDC1.
- 2.7503e-06 prot_P19367 [extracellular] + pmet_HMR_4493 [cytosol] => dADP [cytosol] + H+ [cytosol] + mannose-6-phosphate [cytosol]. (No2), encoded by HK1.
- 2.7503e-06 prot_P52789 [extracellular] + pmet_HMR_4493 [cytosol] => dADP [cytosol] + H+ [cytosol] + mannose-6-phosphate [cytosol]. (No3), encoded by HK2.
- dATP + glucosamine => pmet_HMR_4496 in the cytosol. (arm), encoded by HKDC1 or HK1 or HK2.
- 2.7503e-06 prot_Q2TB90 [extracellular] + pmet_HMR_4496 [cytosol] => dADP [cytosol] + glucosamine-6-phosphate [cytosol] + H+ [cytosol]. (No1), encoded by HKDC1.
- 2.7503e-06 prot_P19367 [extracellular] + pmet_HMR_4496 [cytosol] => dADP [cytosol] + glucosamine-6-phosphate [cytosol] + H+ [cytosol]. (No2), encoded by HK1.
- 2.7503e-06 prot_P52789 [extracellular] + pmet_HMR_4496 [cytosol] => dADP [cytosol] + glucosamine-6-phosphate [cytosol] + H+ [cytosol]. (No3), encoded by HK2.
- ADP + dATP => pmet_HMR_4044 in the cytosol. (arm), encoded by NME1-NME2 or NME3 or NME7 or NME6 or NME1 or NME2.
- 1.9841e-07 prot_Q13232 [extracellular] + pmet_HMR_4044 [cytosol] => ATP [cytosol] + dADP [cytosol]. (No1), encoded by NME3.
- 1.9841e-07 prot_Q9Y5B8 [extracellular] + pmet_HMR_4044 [cytosol] => ATP [cytosol] + dADP [cytosol]. (No2), encoded by NME7.
- 1.9841e-07 prot_O75414 [extracellular] + pmet_HMR_4044 [cytosol] => ATP [cytosol] + dADP [cytosol]. (No3), encoded by NME6.
- 1.9841e-07 prot_P15531 [extracellular] + pmet_HMR_4044 [cytosol] => ATP [cytosol] + dADP [cytosol]. (No4), encoded by NME1.
- 1.9841e-07 prot_P22392 [extracellular] + pmet_HMR_4044 [cytosol] => ATP [cytosol] + dADP [cytosol]. (No5), encoded by NME2.
- 1.0522e-06 prot_Q9Y5B8 [extracellular] + pmet_HMR_4044_REV [cytosol] => ADP [cytosol] + dATP [cytosol]. (reversible) (No2), encoded by NME7.
- 1.0522e-06 prot_O75414 [extracellular] + pmet_HMR_4044_REV [cytosol] => ADP [cytosol] + dATP [cytosol]. (reversible) (No3), encoded by NME6.
- 1.0522e-06 prot_P15531 [extracellular] + pmet_HMR_4044_REV [cytosol] => ADP [cytosol] + dATP [cytosol]. (reversible) (No4), encoded by NME1.
- 1.0522e-06 prot_P22392 [extracellular] + pmet_HMR_4044_REV [cytosol] => ADP [cytosol] + dATP [cytosol]. (reversible) (No5), encoded by NME2.
- 6.825e-06 prot_P49748 [extracellular] + pmet_HMR_4480_REV [cytosol] => ADP [cytosol] + dADP [cytosol]. (reversible) (No2), encoded by ACADVL.
- 3.1584e-07 prot_Q9Y3D8 [extracellular] + pmet_HMR_4480_REV [cytosol] => ADP [cytosol] + dADP [cytosol]. (reversible) (No3), encoded by AK6.
- 12.8601 prot_O15254 [extracellular] + pmet_HMR_4480_REV [cytosol] => ADP [cytosol] + dADP [cytosol]. (reversible) (No4), encoded by ACOX3.
- 3.1584e-07 prot_P00568 [extracellular] + pmet_HMR_4480_REV [cytosol] => ADP [cytosol] + dADP [cytosol]. (reversible) (No5), encoded by AK1.
- 1.4468e-05 prot_P11310 [extracellular] + pmet_HMR_4480_REV [cytosol] => ADP [cytosol] + dADP [cytosol]. (reversible) (No6), encoded by ACADM.
- 2.3742e-06 prot_Q9UIJ7 [extracellular] + pmet_HMR_4480_REV [cytosol] => ADP [cytosol] + dADP [cytosol]. (reversible) (No7), encoded by AK3.
- 2.8637e-08 prot_Q9UKU7 [extracellular] + pmet_HMR_4480_REV [cytosol] => ADP [cytosol] + dADP [cytosol]. (reversible) (No8), encoded by ACAD8.
- 3.1584e-07 prot_Q9Y6K8 [extracellular] + pmet_HMR_4480_REV [cytosol] => ADP [cytosol] + dADP [cytosol]. (reversible) (No9), encoded by AK5.
- 5.5556e-07 prot_Q5TCS8 [extracellular] + pmet_HMR_4480_REV [cytosol] => ADP [cytosol] + dADP [cytosol]. (reversible) (No10), encoded by AK9.
- 1.0522e-06 prot_P27144 [extracellular] + pmet_HMR_4480_REV [cytosol] => ADP [cytosol] + dADP [cytosol]. (reversible) (No11), encoded by AK4.
- 2.8637e-08 prot_Q9H845 [extracellular] + pmet_HMR_4480_REV [cytosol] => ADP [cytosol] + dADP [cytosol]. (reversible) (No12), encoded by ACAD9.
- pmet_HMR_4480 [cytosol] + 6.825e-06 prot_P49748 [extracellular] => ATP [cytosol] + dAMP [cytosol]. (No2), encoded by ACADVL.
- 3.5476e-07 prot_Q9Y3D8 [extracellular] + pmet_HMR_4480 [cytosol] => ATP [cytosol] + dAMP [cytosol]. (No3), encoded by AK6.
- pmet_HMR_4480 [cytosol] + 12.8601 prot_O15254 [extracellular] => ATP [cytosol] + dAMP [cytosol]. (No4), encoded by ACOX3.
- 3.5476e-07 prot_P00568 [extracellular] + pmet_HMR_4480 [cytosol] => ATP [cytosol] + dAMP [cytosol]. (No5), encoded by AK1.
- 1.4468e-05 prot_P11310 [extracellular] + pmet_HMR_4480 [cytosol] => ATP [cytosol] + dAMP [cytosol]. (No6), encoded by ACADM.
- 2.3742e-06 prot_Q9UIJ7 [extracellular] + pmet_HMR_4480 [cytosol] => ATP [cytosol] + dAMP [cytosol]. (No7), encoded by AK3.
- 2.8637e-08 prot_Q9UKU7 [extracellular] + pmet_HMR_4480 [cytosol] => ATP [cytosol] + dAMP [cytosol]. (No8), encoded by ACAD8.
- 3.5476e-07 prot_Q9Y6K8 [extracellular] + pmet_HMR_4480 [cytosol] => ATP [cytosol] + dAMP [cytosol]. (No9), encoded by AK5.
- 5.5556e-07 prot_Q5TCS8 [extracellular] + pmet_HMR_4480 [cytosol] => ATP [cytosol] + dAMP [cytosol]. (No10), encoded by AK9.
- 1.9841e-07 prot_P27144 [extracellular] + pmet_HMR_4480 [cytosol] => ATP [cytosol] + dAMP [cytosol]. (No11), encoded by AK4.
- 2.8637e-08 prot_Q9H845 [extracellular] + pmet_HMR_4480 [cytosol] => ATP [cytosol] + dAMP [cytosol]. (No12), encoded by ACAD9.
- 2.7503e-06 prot_P19367 [extracellular] + pmet_HMR_4489 [cytosol] => dADP [cytosol] + fructose-6-phosphate [cytosol] + H+ [cytosol]. (No2), encoded by HK1.
- 2.7503e-06 prot_P52789 [extracellular] + pmet_HMR_4489 [cytosol] => dADP [cytosol] + fructose-6-phosphate [cytosol] + H+ [cytosol]. (No3), encoded by HK2.
- 2.7503e-06 prot_P19367 [extracellular] + pmet_HMR_4487 [cytosol] => dADP [cytosol] + glucose-6-phosphate [cytosol] + H+ [cytosol]. (No2), encoded by HK1.
- 2.7503e-06 prot_P52789 [extracellular] + pmet_HMR_4487 [cytosol] => dADP [cytosol] + glucose-6-phosphate [cytosol] + H+ [cytosol]. (No3), encoded by HK2.
- pmet_HMR_4611 [cytosol] + 0.00095785 prot_P23921 [extracellular] + 0.00095785 prot_P31350 [extracellular] + 0.00095785 prot_Q7LG56 [extracellular] + 0.00095785 prot_P10599 [extracellular] => dATP [cytosol] + H2O [cytosol] + oxidized thioredoxin [cytosol]. (No2), encoded by RRM2B and TXN and RRM1 and RRM2.
- ADP + thioredoxin => pmet_HMR_4612 in the cytosol. (arm), encoded by (RRM2B and TXN2 and RRM1 and RRM2) or (RRM2B and TXN and RRM1 and RRM2).
- 0.00095785 prot_P23921 [extracellular] + 0.00095785 prot_P31350 [extracellular] + 0.00095785 prot_Q7LG56 [extracellular] + 0.00095785 prot_Q99757 [extracellular] + pmet_HMR_4612 [cytosol] => dADP [cytosol] + H2O [cytosol] + oxidized thioredoxin [cytosol]. (No1), encoded by RRM2B and TXN2 and RRM1 and RRM2.
- 0.00095785 prot_P23921 [extracellular] + 0.00095785 prot_P31350 [extracellular] + 0.00095785 prot_Q7LG56 [extracellular] + 0.00095785 prot_P10599 [extracellular] + pmet_HMR_4612 [cytosol] => dADP [cytosol] + H2O [cytosol] + oxidized thioredoxin [cytosol]. (No2), encoded by RRM2B and TXN and RRM1 and RRM2.
- GTP + thioredoxin => pmet_HMR_4614 in the cytosol. (arm), encoded by (RRM2B and TXN2 and RRM1 and RRM2) or (RRM2B and TXN and RRM1 and RRM2).
- 0.00095785 prot_P23921 [extracellular] + 0.00095785 prot_P31350 [extracellular] + 0.00095785 prot_Q7LG56 [extracellular] + 0.00095785 prot_Q99757 [extracellular] + pmet_HMR_4614 [cytosol] => dGTP [cytosol] + H2O [cytosol] + oxidized thioredoxin [cytosol]. (No1), encoded by RRM2B and TXN2 and RRM1 and RRM2.
- 0.00095785 prot_P23921 [extracellular] + 0.00095785 prot_P31350 [extracellular] + 0.00095785 prot_Q7LG56 [extracellular] + 0.00095785 prot_P10599 [extracellular] + pmet_HMR_4614 [cytosol] => dGTP [cytosol] + H2O [cytosol] + oxidized thioredoxin [cytosol]. (No2), encoded by RRM2B and TXN and RRM1 and RRM2.
- GDP + thioredoxin => pmet_HMR_4615 in the cytosol. (arm), encoded by (RRM2B and TXN2 and RRM1 and RRM2) or (RRM2B and TXN and RRM1 and RRM2).
- 0.00095785 prot_P23921 [extracellular] + 0.00095785 prot_P31350 [extracellular] + 0.00095785 prot_Q7LG56 [extracellular] + 0.00095785 prot_Q99757 [extracellular] + pmet_HMR_4615 [cytosol] => dGDP [cytosol] + H2O [cytosol] + oxidized thioredoxin [cytosol]. (No1), encoded by RRM2B and TXN2 and RRM1 and RRM2.
- 0.00095785 prot_P23921 [extracellular] + 0.00095785 prot_P31350 [extracellular] + 0.00095785 prot_Q7LG56 [extracellular] + 0.00095785 prot_P10599 [extracellular] + pmet_HMR_4615 [cytosol] => dGDP [cytosol] + H2O [cytosol] + oxidized thioredoxin [cytosol]. (No2), encoded by RRM2B and TXN and RRM1 and RRM2.
- CTP + thioredoxin => pmet_HMR_4617 in the cytosol. (arm), encoded by (RRM2B and TXN2 and RRM1 and RRM2) or (RRM2B and TXN and RRM1 and RRM2).
- 0.00095785 prot_P23921 [extracellular] + 0.00095785 prot_P31350 [extracellular] + 0.00095785 prot_Q7LG56 [extracellular] + 0.00095785 prot_Q99757 [extracellular] + pmet_HMR_4617 [cytosol] => dCTP [cytosol] + H2O [cytosol] + oxidized thioredoxin [cytosol]. (No1), encoded by RRM2B and TXN2 and RRM1 and RRM2.
- 0.00095785 prot_P23921 [extracellular] + 0.00095785 prot_P31350 [extracellular] + 0.00095785 prot_Q7LG56 [extracellular] + 0.00095785 prot_P10599 [extracellular] + pmet_HMR_4617 [cytosol] => dCTP [cytosol] + H2O [cytosol] + oxidized thioredoxin [cytosol]. (No2), encoded by RRM2B and TXN and RRM1 and RRM2.
- thioredoxin + UTP => pmet_HMR_4618 in the cytosol. (arm), encoded by (RRM2B and TXN2 and RRM1 and RRM2) or (RRM2B and TXN and RRM1 and RRM2).
- 0.00095785 prot_P23921 [extracellular] + 0.00095785 prot_P31350 [extracellular] + 0.00095785 prot_Q7LG56 [extracellular] + 0.00095785 prot_Q99757 [extracellular] + pmet_HMR_4618 [cytosol] => dUTP [cytosol] + H2O [cytosol] + oxidized thioredoxin [cytosol]. (No1), encoded by RRM2B and TXN2 and RRM1 and RRM2.
- 0.00095785 prot_P23921 [extracellular] + 0.00095785 prot_P31350 [extracellular] + 0.00095785 prot_Q7LG56 [extracellular] + 0.00095785 prot_P10599 [extracellular] + pmet_HMR_4618 [cytosol] => dUTP [cytosol] + H2O [cytosol] + oxidized thioredoxin [cytosol]. (No2), encoded by RRM2B and TXN and RRM1 and RRM2.
- CDP + thioredoxin => pmet_HMR_4619 in the cytosol. (arm), encoded by (RRM2B and TXN2 and RRM1 and RRM2) or (RRM2B and TXN and RRM1 and RRM2).
- 0.00095785 prot_P23921 [extracellular] + 0.00095785 prot_P31350 [extracellular] + 0.00095785 prot_Q7LG56 [extracellular] + 0.00095785 prot_Q99757 [extracellular] + pmet_HMR_4619 [cytosol] => dCDP [cytosol] + H2O [cytosol] + oxidized thioredoxin [cytosol]. (No1), encoded by RRM2B and TXN2 and RRM1 and RRM2.
- 0.00095785 prot_P23921 [extracellular] + 0.00095785 prot_P31350 [extracellular] + 0.00095785 prot_Q7LG56 [extracellular] + 0.00095785 prot_P10599 [extracellular] + pmet_HMR_4619 [cytosol] => dCDP [cytosol] + H2O [cytosol] + oxidized thioredoxin [cytosol]. (No2), encoded by RRM2B and TXN and RRM1 and RRM2.
- thioredoxin + UDP => pmet_HMR_4621 in the cytosol. (arm), encoded by (RRM2B and TXN2 and RRM1 and RRM2) or (RRM2B and TXN and RRM1 and RRM2).
- 0.00095785 prot_P23921 [extracellular] + 0.00095785 prot_P31350 [extracellular] + 0.00095785 prot_Q7LG56 [extracellular] + 0.00095785 prot_Q99757 [extracellular] + pmet_HMR_4621 [cytosol] => dUDP [cytosol] + H2O [cytosol] + oxidized thioredoxin [cytosol]. (No1), encoded by RRM2B and TXN2 and RRM1 and RRM2.
- 0.00095785 prot_P23921 [extracellular] + 0.00095785 prot_P31350 [extracellular] + 0.00095785 prot_Q7LG56 [extracellular] + 0.00095785 prot_P10599 [extracellular] + pmet_HMR_4621 [cytosol] => dUDP [cytosol] + H2O [cytosol] + oxidized thioredoxin [cytosol]. (No2), encoded by RRM2B and TXN and RRM1 and RRM2.
- ATP [cytosol] + glutamine [cytosol] + H2O [cytosol] + N-formyl-GAR [cytosol] + 0.0055556 prot_O15067 [extracellular] => 5-phosphoribosylformylglycinamidine [cytosol] + ADP [cytosol] + glutamate [cytosol] + H+ [cytosol] + Pi [cytosol]. (No1), encoded by PFAS.
- 5-phosphoribosylformylglycinamidine [cytosol] + ATP [cytosol] + 3.7037e-05 prot_P22102 [extracellular] => ADP [cytosol] + AIR [cytosol] + 2 H+ [cytosol] + Pi [cytosol]. (No1), encoded by GART.
- AIR [cytosol] + CO2 [cytosol] + 3.6075e-06 prot_P22234 [extracellular] => 5-phosphoribosyl-4-carboxy-5-aminoimidazole [cytosol] + H+ [cytosol]. (reversible) (No1), encoded by PAICS.
- 5-phosphoribosyl-4-carboxy-5-aminoimidazole [cytosol] + H+ [cytosol] + 6.9444e-06 prot_P22234 [extracellular] => AIR [cytosol] + CO2 [cytosol]. (No1), encoded by PAICS.
- 5-phosphoribosyl-4-carboxy-5-aminoimidazole [cytosol] + aspartate [cytosol] + ATP [cytosol] + 6.9444e-06 prot_P22234 [extracellular] => ADP [cytosol] + H+ [cytosol] + Pi [cytosol] + SAICAR [cytosol]. (No1), encoded by PAICS.
- GTP + uridine => pmet_HMR_5301 in the cytosol. (arm), encoded by UCK1 or UCK2 or UCKL1.
- pmet_HMR_5301 [cytosol] + 8.6806e-05 prot_Q9HA47 [extracellular] => GDP [cytosol] + H+ [cytosol] + UMP [cytosol]. (No1), encoded by UCK1.
- pmet_HMR_5301 [cytosol] + 8.6806e-05 prot_Q9BZX2 [extracellular] => GDP [cytosol] + H+ [cytosol] + UMP [cytosol]. (No2), encoded by UCK2.
- pmet_HMR_5301 [cytosol] + 8.6806e-05 prot_Q9NWZ5 [extracellular] => GDP [cytosol] + H+ [cytosol] + UMP [cytosol]. (No3), encoded by UCKL1.
- ADP-ribose + H2O => pmet_HMR_7144 in the cytosol. (arm), encoded by TRPM2 or NUDT5 or ADPRM or NUDT9.
- pmet_HMR_7144 [cytosol] + 7.9365e-06 prot_O94759 [extracellular] => AMP [cytosol] + 2 H+ [cytosol] + ribose-5-phosphate [cytosol]. (No1), encoded by TRPM2.
- pmet_HMR_7144 [cytosol] + 7.9365e-06 prot_Q9UKK9 [extracellular] => AMP [cytosol] + 2 H+ [cytosol] + ribose-5-phosphate [cytosol]. (No2), encoded by NUDT5.
- pmet_HMR_7144 [cytosol] + 7.9365e-06 prot_Q3LIE5 [extracellular] => AMP [cytosol] + 2 H+ [cytosol] + ribose-5-phosphate [cytosol]. (No3), encoded by ADPRM.
- pmet_HMR_7144 [cytosol] + 7.9365e-06 prot_Q9BW91 [extracellular] => AMP [cytosol] + 2 H+ [cytosol] + ribose-5-phosphate [cytosol]. (No4), encoded by NUDT9.
- ADP + GTP => pmet_HMR_4016 in the cytosol. (arm), encoded by NME1-NME2 or NME3 or NME7 or NME6 or NME1 or NME2.
- pmet_HMR_4016 [cytosol] + 5.623e-06 prot_Q13232 [extracellular] => ATP [cytosol] + GDP [cytosol]. (No1), encoded by NME3.
- pmet_HMR_4016 [cytosol] + 5.623e-06 prot_Q9Y5B8 [extracellular] => ATP [cytosol] + GDP [cytosol]. (No2), encoded by NME7.
- pmet_HMR_4016 [cytosol] + 5.623e-06 prot_O75414 [extracellular] => ATP [cytosol] + GDP [cytosol]. (No3), encoded by NME6.
- pmet_HMR_4016 [cytosol] + 5.623e-06 prot_P15531 [extracellular] => ATP [cytosol] + GDP [cytosol]. (No4), encoded by NME1.
- pmet_HMR_4016 [cytosol] + 5.623e-06 prot_P22392 [extracellular] => ATP [cytosol] + GDP [cytosol]. (No5), encoded by NME2.
- ADP + GTP => pmet_HMR_4018 in the mitochondria. (arm), encoded by NME1-NME2 or NME3 or NME7 or NME6 or NME1 or NME2.
- 5.623e-06 prot_Q13232 [extracellular] + pmet_HMR_4018 [mitochondria] => ATP [mitochondria] + GDP [mitochondria]. (No1), encoded by NME3.
- 5.623e-06 prot_Q9Y5B8 [extracellular] + pmet_HMR_4018 [mitochondria] => ATP [mitochondria] + GDP [mitochondria]. (No2), encoded by NME7.
- 5.623e-06 prot_O75414 [extracellular] + pmet_HMR_4018 [mitochondria] => ATP [mitochondria] + GDP [mitochondria]. (No3), encoded by NME6.
- 5.623e-06 prot_P15531 [extracellular] + pmet_HMR_4018 [mitochondria] => ATP [mitochondria] + GDP [mitochondria]. (No4), encoded by NME1.
- 5.623e-06 prot_P22392 [extracellular] + pmet_HMR_4018 [mitochondria] => ATP [mitochondria] + GDP [mitochondria]. (No5), encoded by NME2.
- ADP + dATP => pmet_HMR_4420 in the mitochondria. (arm), encoded by NME1-NME2 or NME3 or NME7 or NME6 or NME1 or NME2.
- 1.9841e-07 prot_Q13232 [extracellular] + pmet_HMR_4420 [mitochondria] => ATP [mitochondria] + dADP [mitochondria]. (No1), encoded by NME3.
- 1.9841e-07 prot_Q9Y5B8 [extracellular] + pmet_HMR_4420 [mitochondria] => ATP [mitochondria] + dADP [mitochondria]. (No2), encoded by NME7.
- 1.9841e-07 prot_O75414 [extracellular] + pmet_HMR_4420 [mitochondria] => ATP [mitochondria] + dADP [mitochondria]. (No3), encoded by NME6.
- 1.9841e-07 prot_P15531 [extracellular] + pmet_HMR_4420 [mitochondria] => ATP [mitochondria] + dADP [mitochondria]. (No4), encoded by NME1.
- 1.9841e-07 prot_P22392 [extracellular] + pmet_HMR_4420 [mitochondria] => ATP [mitochondria] + dADP [mitochondria]. (No5), encoded by NME2.
- ADP + dGTP => pmet_HMR_4572 in the mitochondria. (arm), encoded by NME1-NME2 or NME3 or NME7 or NME6 or NME1 or NME2.
- 1.9841e-07 prot_Q13232 [extracellular] + pmet_HMR_4572 [mitochondria] => ATP [mitochondria] + dGDP [mitochondria]. (No1), encoded by NME3.
- 1.9841e-07 prot_Q9Y5B8 [extracellular] + pmet_HMR_4572 [mitochondria] => ATP [mitochondria] + dGDP [mitochondria]. (No2), encoded by NME7.
- 1.9841e-07 prot_O75414 [extracellular] + pmet_HMR_4572 [mitochondria] => ATP [mitochondria] + dGDP [mitochondria]. (No3), encoded by NME6.
- 1.9841e-07 prot_P15531 [extracellular] + pmet_HMR_4572 [mitochondria] => ATP [mitochondria] + dGDP [mitochondria]. (No4), encoded by NME1.
- 1.9841e-07 prot_P22392 [extracellular] + pmet_HMR_4572 [mitochondria] => ATP [mitochondria] + dGDP [mitochondria]. (No5), encoded by NME2.
- AMP + ATP => pmet_HMR_4002_REV in the cytosol. (reversible) (arm), encoded by AK2 or AK6 or AK1 or AK3 or AK5 or AK9 or AK4 or TAF9.
- 3.1584e-07 prot_P54819 [extracellular] + pmet_HMR_4002_REV [cytosol] => 2 ADP [cytosol]. (reversible) (No1), encoded by AK2.
- 3.1584e-07 prot_Q9Y3D8 [extracellular] + pmet_HMR_4002_REV [cytosol] => 2 ADP [cytosol]. (reversible) (No2), encoded by AK6.
- 3.1584e-07 prot_P00568 [extracellular] + pmet_HMR_4002_REV [cytosol] => 2 ADP [cytosol]. (reversible) (No3), encoded by AK1.
- 2.3742e-06 prot_Q9UIJ7 [extracellular] + pmet_HMR_4002_REV [cytosol] => 2 ADP [cytosol]. (reversible) (No4), encoded by AK3.
- 3.1584e-07 prot_Q9Y6K8 [extracellular] + pmet_HMR_4002_REV [cytosol] => 2 ADP [cytosol]. (reversible) (No5), encoded by AK5.
- 1.0522e-06 prot_Q5TCS8 [extracellular] + pmet_HMR_4002_REV [cytosol] => 2 ADP [cytosol]. (reversible) (No6), encoded by AK9.
- 1.0522e-06 prot_P27144 [extracellular] + pmet_HMR_4002_REV [cytosol] => 2 ADP [cytosol]. (reversible) (No7), encoded by AK4.
- AMP + ATP => pmet_HMR_4004_REV in the mitochondria. (reversible) (arm), encoded by AK2 or AK6 or AK1 or AK3 or AK5 or AK9 or AK4 or TAF9.
- 3.1584e-07 prot_P54819 [extracellular] + pmet_HMR_4004_REV [mitochondria] => 2 ADP [mitochondria]. (reversible) (No1), encoded by AK2.
- 3.1584e-07 prot_Q9Y3D8 [extracellular] + pmet_HMR_4004_REV [mitochondria] => 2 ADP [mitochondria]. (reversible) (No2), encoded by AK6.
- 3.1584e-07 prot_P00568 [extracellular] + pmet_HMR_4004_REV [mitochondria] => 2 ADP [mitochondria]. (reversible) (No3), encoded by AK1.
- 2.3742e-06 prot_Q9UIJ7 [extracellular] + pmet_HMR_4004_REV [mitochondria] => 2 ADP [mitochondria]. (reversible) (No4), encoded by AK3.
- 3.1584e-07 prot_Q9Y6K8 [extracellular] + pmet_HMR_4004_REV [mitochondria] => 2 ADP [mitochondria]. (reversible) (No5), encoded by AK5.
- 1.0522e-06 prot_Q5TCS8 [extracellular] + pmet_HMR_4004_REV [mitochondria] => 2 ADP [mitochondria]. (reversible) (No6), encoded by AK9.
- 1.0522e-06 prot_P27144 [extracellular] + pmet_HMR_4004_REV [mitochondria] => 2 ADP [mitochondria]. (reversible) (No7), encoded by AK4.
- ATP + GDP => pmet_HMR_4016_REV in the cytosol. (reversible) (arm), encoded by NME1-NME2 or NME3 or NME7 or NME6 or NME1 or NME2.
- 1.0522e-06 prot_Q13232 [extracellular] + pmet_HMR_4016_REV [cytosol] => ADP [cytosol] + GTP [cytosol]. (reversible) (No1), encoded by NME3.
- 1.0522e-06 prot_Q9Y5B8 [extracellular] + pmet_HMR_4016_REV [cytosol] => ADP [cytosol] + GTP [cytosol]. (reversible) (No2), encoded by NME7.
- 1.0522e-06 prot_O75414 [extracellular] + pmet_HMR_4016_REV [cytosol] => ADP [cytosol] + GTP [cytosol]. (reversible) (No3), encoded by NME6.
- 1.0522e-06 prot_P15531 [extracellular] + pmet_HMR_4016_REV [cytosol] => ADP [cytosol] + GTP [cytosol]. (reversible) (No4), encoded by NME1.
- 1.0522e-06 prot_P22392 [extracellular] + pmet_HMR_4016_REV [cytosol] => ADP [cytosol] + GTP [cytosol]. (reversible) (No5), encoded by NME2.
- ATP + GDP => pmet_HMR_4018_REV in the mitochondria. (reversible) (arm), encoded by NME1-NME2 or NME3 or NME7 or NME6 or NME1 or NME2.
- 1.0522e-06 prot_Q13232 [extracellular] + pmet_HMR_4018_REV [mitochondria] => ADP [mitochondria] + GTP [mitochondria]. (reversible) (No1), encoded by NME3.
- 1.0522e-06 prot_Q9Y5B8 [extracellular] + pmet_HMR_4018_REV [mitochondria] => ADP [mitochondria] + GTP [mitochondria]. (reversible) (No2), encoded by NME7.
- 1.0522e-06 prot_O75414 [extracellular] + pmet_HMR_4018_REV [mitochondria] => ADP [mitochondria] + GTP [mitochondria]. (reversible) (No3), encoded by NME6.
- 1.0522e-06 prot_P15531 [extracellular] + pmet_HMR_4018_REV [mitochondria] => ADP [mitochondria] + GTP [mitochondria]. (reversible) (No4), encoded by NME1.
- 1.0522e-06 prot_P22392 [extracellular] + pmet_HMR_4018_REV [mitochondria] => ADP [mitochondria] + GTP [mitochondria]. (reversible) (No5), encoded by NME2.
- glucose + ITP => pmet_HMR_4486 in the cytosol. (arm), encoded by HKDC1 or HK1 or HK2.
- 2.7503e-06 prot_Q2TB90 [extracellular] + pmet_HMR_4486 [cytosol] => glucose-6-phosphate [cytosol] + H+ [cytosol] + IDP [cytosol]. (No1), encoded by HKDC1.
- ATP + IDP => pmet_HMR_4291_REV in the cytosol. (reversible) (arm), encoded by NME1-NME2 or NME3 or NME7 or NME6 or NME1 or NME2.
- 1.0522e-06 prot_Q13232 [extracellular] + pmet_HMR_4291_REV [cytosol] => ADP [cytosol] + ITP [cytosol]. (reversible) (No1), encoded by NME3.
- fructose + ITP => pmet_HMR_4488 in the cytosol. (arm), encoded by HKDC1 or HK1 or HK2.
- 2.7503e-06 prot_Q2TB90 [extracellular] + pmet_HMR_4488 [cytosol] => fructose-6-phosphate [cytosol] + H+ [cytosol] + IDP [cytosol]. (No1), encoded by HKDC1.
- 2.7503e-06 prot_P19367 [extracellular] + pmet_HMR_4488 [cytosol] => fructose-6-phosphate [cytosol] + H+ [cytosol] + IDP [cytosol]. (No2), encoded by HK1.
- 2.7503e-06 prot_P52789 [extracellular] + pmet_HMR_4488 [cytosol] => fructose-6-phosphate [cytosol] + H+ [cytosol] + IDP [cytosol]. (No3), encoded by HK2.
- ITP + mannose => pmet_HMR_4492 in the cytosol. (arm), encoded by HKDC1 or HK1 or HK2.
- 2.7503e-06 prot_Q2TB90 [extracellular] + pmet_HMR_4492 [cytosol] => H+ [cytosol] + IDP [cytosol] + mannose-6-phosphate [cytosol]. (No1), encoded by HKDC1.
- 2.7503e-06 prot_P19367 [extracellular] + pmet_HMR_4492 [cytosol] => H+ [cytosol] + IDP [cytosol] + mannose-6-phosphate [cytosol]. (No2), encoded by HK1.
- 2.7503e-06 prot_P52789 [extracellular] + pmet_HMR_4492 [cytosol] => H+ [cytosol] + IDP [cytosol] + mannose-6-phosphate [cytosol]. (No3), encoded by HK2.
- glucosamine + ITP => pmet_HMR_4495 in the cytosol. (arm), encoded by HKDC1 or HK1 or HK2.
- 2.7503e-06 prot_Q2TB90 [extracellular] + pmet_HMR_4495 [cytosol] => glucosamine-6-phosphate [cytosol] + H+ [cytosol] + IDP [cytosol]. (No1), encoded by HKDC1.
- 2.7503e-06 prot_P19367 [extracellular] + pmet_HMR_4495 [cytosol] => glucosamine-6-phosphate [cytosol] + H+ [cytosol] + IDP [cytosol]. (No2), encoded by HK1.
- 2.7503e-06 prot_P52789 [extracellular] + pmet_HMR_4495 [cytosol] => glucosamine-6-phosphate [cytosol] + H+ [cytosol] + IDP [cytosol]. (No3), encoded by HK2.
- ADP + ITP => pmet_HMR_4291 in the cytosol. (arm), encoded by NME1-NME2 or NME3 or NME7 or NME6 or NME1 or NME2.
- 1.9841e-07 prot_Q13232 [extracellular] + pmet_HMR_4291 [cytosol] => ATP [cytosol] + IDP [cytosol]. (No1), encoded by NME3.
- 1.9841e-07 prot_Q9Y5B8 [extracellular] + pmet_HMR_4291 [cytosol] => ATP [cytosol] + IDP [cytosol]. (No2), encoded by NME7.
- 1.9841e-07 prot_O75414 [extracellular] + pmet_HMR_4291 [cytosol] => ATP [cytosol] + IDP [cytosol]. (No3), encoded by NME6.
- 1.9841e-07 prot_P15531 [extracellular] + pmet_HMR_4291 [cytosol] => ATP [cytosol] + IDP [cytosol]. (No4), encoded by NME1.
- 1.9841e-07 prot_P22392 [extracellular] + pmet_HMR_4291 [cytosol] => ATP [cytosol] + IDP [cytosol]. (No5), encoded by NME2.
- 1.0522e-06 prot_Q9Y5B8 [extracellular] + pmet_HMR_4291_REV [cytosol] => ADP [cytosol] + ITP [cytosol]. (reversible) (No2), encoded by NME7.
- 1.0522e-06 prot_O75414 [extracellular] + pmet_HMR_4291_REV [cytosol] => ADP [cytosol] + ITP [cytosol]. (reversible) (No3), encoded by NME6.
- 1.0522e-06 prot_P15531 [extracellular] + pmet_HMR_4291_REV [cytosol] => ADP [cytosol] + ITP [cytosol]. (reversible) (No4), encoded by NME1.
- 1.0522e-06 prot_P22392 [extracellular] + pmet_HMR_4291_REV [cytosol] => ADP [cytosol] + ITP [cytosol]. (reversible) (No5), encoded by NME2.
- 2.7503e-06 prot_P19367 [extracellular] + pmet_HMR_4486 [cytosol] => glucose-6-phosphate [cytosol] + H+ [cytosol] + IDP [cytosol]. (No2), encoded by HK1.
- 2.7503e-06 prot_P52789 [extracellular] + pmet_HMR_4486 [cytosol] => glucose-6-phosphate [cytosol] + H+ [cytosol] + IDP [cytosol]. (No3), encoded by HK2.
- H2O2 + urate => pmet_HMR_6602 in the cytosol. (arm), encoded by PRDX6 or PXDN or PXDNL.
- pmet_HMR_6602 [cytosol] + 2.9026e-07 prot_P30041 [extracellular] => alloxan [cytosol] + 2 H+ [cytosol] + urea [cytosol]. (No1), encoded by PRDX6.
- alloxan + 2 H+ + urea => pmet_HMR_6602_REV in the cytosol. (reversible) (arm), encoded by PRDX6 or PXDN or PXDNL.
- 1.3275e-08 prot_P30041 [extracellular] + pmet_HMR_6602_REV [cytosol] => H2O2 [cytosol] + urate [cytosol]. (reversible) (No1), encoded by PRDX6.
- 2.0425e-05 prot_Q92626 [extracellular] + pmet_HMR_6602_REV [cytosol] => H2O2 [cytosol] + urate [cytosol]. (reversible) (No2), encoded by PXDN.
- 2.0425e-05 prot_A1KZ92 [extracellular] + pmet_HMR_6602_REV [cytosol] => H2O2 [cytosol] + urate [cytosol]. (reversible) (No3), encoded by PXDNL.
- pmet_HMR_6602 [cytosol] + 4.5314e-05 prot_Q92626 [extracellular] => alloxan [cytosol] + 2 H+ [cytosol] + urea [cytosol]. (No2), encoded by PXDN.
- pmet_HMR_6602 [cytosol] + 4.5314e-05 prot_A1KZ92 [extracellular] => alloxan [cytosol] + 2 H+ [cytosol] + urea [cytosol]. (No3), encoded by PXDNL.
- H2O2 + urate => pmet_HMR_6603 in the extracellular. (arm), encoded by PRDX6 or PXDN or PXDNL.
- 2.9026e-07 prot_P30041 + pmet_HMR_6603 => alloxan + 2 H+ + urea in the extracellular. (No1), encoded by PRDX6.
- alloxan + 2 H+ + urea => pmet_HMR_6603_REV in the extracellular. (reversible) (arm), encoded by PRDX6 or PXDN or PXDNL.
- 1.3275e-08 prot_P30041 + pmet_HMR_6603_REV => H2O2 + urate in the extracellular. (reversible) (No1), encoded by PRDX6.
- 2.0425e-05 prot_Q92626 + pmet_HMR_6603_REV => H2O2 + urate in the extracellular. (reversible) (No2), encoded by PXDN.
- 2.0425e-05 prot_A1KZ92 + pmet_HMR_6603_REV => H2O2 + urate in the extracellular. (reversible) (No3), encoded by PXDNL.
- 4.5314e-05 prot_Q92626 + pmet_HMR_6603 => alloxan + 2 H+ + urea in the extracellular. (No2), encoded by PXDN.
- 4.5314e-05 prot_A1KZ92 + pmet_HMR_6603 => alloxan + 2 H+ + urea in the extracellular. (No3), encoded by PXDNL.

Subsystem: Purine metabolism